KBase model GCF_000738435.1: Oxidative Phosphorylation
Organism: Planktomarina temperata RCA23
10 reactions and 15 genes.
The model file names no subsystems; reactions are grouped by the subsystem or pathway that their identifiers have in BiGG, VMH, KEGG or MetaCyc, so a group may be only a fragment of its pathway.

reaction | equation | compartment | EC | gene rule | PMID
succinate dehyrdogenase | FADH2 + Ubiquinone-8 → FAD + H+ + Ubiquinol-8 | cytosol | - | (RCA23_RS07185 and RCA23_RS07175) or RCA23_RS07165 or RCA23_RS07170 | -
NAD(P) transhydrogenase | NADH [cytosol] + NADP [cytosol] + 2 H+ [extracellular space] ⇌ NAD [cytosol] + NADPH [cytosol] + 2 H+ [cytosol] | several | 1.6.1.1 | (RCA23_RS05450 and RCA23_RS05455) or RCA23_RS02550 | -
lactate oxidation | L-Lactate + Ubiquinone-8 → Pyruvate + Ubiquinol-8 | cytosol | 1.1.2.3 | RCA23_RS05235 and RCA23_RS10165 | -
Trimethylamine N-oxide reductase (demethylmenaquinol 8) | H+ + (CH3)3NO + 2-Demethylmenaquinol 8 ⇌ H2O + (CH3)3N + 2-Demethylmenaquinone 8 | cytosol | - | RCA23_RS00830 and RCA23_RS00835 and RCA23_RS00820 | -
Trimethylamine N-oxide reductase (menaquinol 8) | H+ + (CH3)3NO + Menaquinol 8 ⇌ H2O + (CH3)3N + Menaquinone 8 | cytosol | - | RCA23_RS00830 and RCA23_RS00835 and RCA23_RS00820 | -
glycerol-3-phosphate dehydrogenase (menaquinone-8) | Glycerol-3-phosphate + Menaquinone 8 → Glycerone-phosphate + Menaquinol 8 | cytosol | 1.1.99.5 | RCA23_RS11560 | -
Dimethyl sulfoxide reductase (Menaquinol 8) | DMSO + Menaquinol 8 ⇌ H2O + Methyl sulfide + Menaquinone 8 | cytosol | - | RCA23_RS00830 and RCA23_RS00835 and RCA23_RS00820 | -
Dimethyl sulfoxide reductase (Demethylmenaquinol 8) | DMSO + 2-Demethylmenaquinol 8 ⇌ H2O + Methyl sulfide + 2-Demethylmenaquinone 8 | cytosol | - | RCA23_RS00830 and RCA23_RS00835 and RCA23_RS00820 | -
L-Lactate dehydrogenase (menaquinone) | L-Lactate + Menaquinone 8 → Pyruvate + Menaquinol 8 | cytosol | 1.1.2.3 | RCA23_RS05235 and RCA23_RS10165 | -
cytochrome oxidase bd (menaquinol-8: 2 protons) | 0.5 O2 [cytosol] + 2 H+ [cytosol] + Menaquinol 8 [cytosol] → H2O [cytosol] + 2 H+ [extracellular space] + Menaquinone 8 [cytosol] | several | - | RCA23_RS00175 or RCA23_RS00180 or RCA23_RS07165 | -